One subsystem of Path2Models BMID000000142180, a genome-scale metabolic model of Lactobacillus casei W56: 8 reactions and 8 genes.
The model assigns no subsystems; reactions are grouped by the KEGG pathway of their KEGG reaction, so a group may be only a fragment of its pathway. Arrows are two-way because the pipeline did not curate directions.

- H(+) + AMP + Holo-[carboxylase] ⇌ biotinyl-5'-AMP + Apo-[carboxylase] in the intracellular. Biotinyl-5'-AMP:apo-[carboxylase] ligase (AMP-forming) (EC 6.3.4.10, 6.3.4.11, 6.3.4.15, 6.3.4.9), encoded by BN194_08790.
- H(+) + ATP + biotin ⇌ diphosphate(3-) + biotinyl-5'-AMP in the intracellular. biotin:CoA ligase (AMP-forming) (EC 6.2.1.11, 6.3.4.10, 6.3.4.11, 6.3.4.15, 6.3.4.9), encoded by BN194_08790.
- H(+) + NADPH + 3-Ketoglutaryl-[acp] methyl ester ⇌ NADP(+) + 3-Hydroxyglutaryl-[acp] methyl ester in the intracellular. 3-hydroxyglutaryl-[acp]-methyl-ester:NADP+ oxidoreductase (EC 1.1.1.100), encoded by BN194_10040 or BN194_21940 or BN194_22550 or BN194_22560.
- H2O + Enoylglutaryl-[acp] methyl ester ⇌ 3-Hydroxyglutaryl-[acp] methyl ester in the intracellular. 3-hydroxyglutaryl-[acp]-methyl-ester hydro-lyase (EC 4.2.1.59), encoded by BN194_22520 or BN194_22620.
- H(+) + NADPH + 3-Ketopimeloyl-[acp] methyl ester ⇌ NADP(+) + 3-Hydroxypimeloyl-[acp] methyl ester in the intracellular. 3-hydroxypimeloyl-[acp]-methyl-ester:NADP+ oxidoreductase (EC 1.1.1.100), encoded by BN194_10040 or BN194_21940 or BN194_22550 or BN194_22560.
- H2O + Enoylpimeloyl-[acp] methyl ester ⇌ 3-Hydroxypimeloyl-[acp] methyl ester in the intracellular. 3-hydroxypimeloyl-[acp]-methyl-ester hydro-lyase (EC 4.2.1.59), encoded by BN194_22520 or BN194_22620.
- CO(2) + holo-[acyl-carrier protein] + 3-Ketopimeloyl-[acp] methyl ester ⇌ carboxyacetyl-[acyl-carrier protein] + Glutaryl-[acp] methyl ester in the intracellular. glutaryl-[acp]-methyl-ester:malonyl-[acyl-carrier protein] C-acyltransferase (decarboxylating) (EC 2.3.1.179, 2.3.1.41), encoded by BN194_22540.
- CO(2) + holo-[acyl-carrier protein] + 3-Ketoglutaryl-[acp] methyl ester ⇌ carboxyacetyl-[acyl-carrier protein] + Malonyl-[acp] methyl ester in the intracellular. malonyl-[acyl-carrier protein]-methyl-ester:malonyl-[acyl-carrier protein] C-acyltransferase (EC 2.3.1.179, 2.3.1.41), encoded by BN194_22540.

Subsystem: Biotin metabolism